One subsystem of KBase model GCF_000325665.1, a genome-scale metabolic model of Brachyspira pilosicoli P43/6/78: 6 reactions and 5 genes.
The model file names no subsystems; reactions are grouped by the subsystem or pathway that their identifiers have in BiGG, VMH, KEGG or MetaCyc, so a group may be only a fragment of its pathway.

reaction | equation | compartment | EC | gene rule | PMID
ATP:4-amino-5-hydroxymethyl-2-methylpyrimidine 5-phosphotransferase | ATP + Toxopyrimidine ⇌ ADP + H+ + 4-Amino-5-phosphomethyl-2-methylpyrimidine | cytosol | 2.7.1.49 | BPP43_RS07005 | -
ATP:4-amino-2-methyl-5-phosphomethylpyrimidine phosphotransferase | ATP + H+ + 4-Amino-5-phosphomethyl-2-methylpyrimidine ⇌ ADP + 4-Amino-2-methyl-5-diphosphomethylpyrimidine | cytosol | 2.7.4.7 | BPP43_RS07005 | -
2-methyl-4-amino-5-hydroxymethylpyrimidine-diphosphate:4-methyl-5-(2-phosphoethyl)-thiazole 2-methyl-4-aminopyridine-5-methenyltransferase | 4-Methyl-5--2-phosphoethyl-thiazole + 4-Amino-2-methyl-5-diphosphomethylpyrimidine ⇌ PPi + Thiamine phosphate | cytosol | 2.5.1.3 | BPP43_RS00040 | -
ATP:thiamin-phosphate phosphotransferase | ATP + H+ + Thiamine phosphate ⇌ ADP + TPP | cytosol | 2.7.4.16 | BPP43_RS05925 | -
1-Deoxy-D-xylulose-5-phosphate pyruvate-lyase (carboxylating) | Pyruvate + H+ + Glyceraldehyde3-phosphate → CO2 + 1-deoxy-D-xylulose5-phosphate | cytosol | 2.2.1.7 | BPP43_RS02610 | -
ATP:4-methyl-5-(2-hydroxyethyl)-thiazole 2-phosphotransferase | ATP + 4-Methyl-5--2-hydroxyethyl-thiazole ⇌ ADP + H+ + 4-Methyl-5--2-phosphoethyl-thiazole | cytosol | 2.7.1.50 | BPP43_RS04365 | -

Genes: BPP43_RS00040, BPP43_RS07005, BPP43_RS02610, BPP43_RS04365, BPP43_RS05925

Subsystem: Thiamine metabolism